One subsystem of AGORA2 Escherichia coli FRIK920, a genome-scale metabolic model of Escherichia coli FRIK920, version 2.01: 11 reactions and 10 genes.

- H2O + 1-phosphatidyl-1D-myo-inositol 3,4-bisphosphate(5-) => 1-phosphatidyl-1D-myo-inositol 3-phosphate(3-) + phosphate in the cytosol. 1-Phosphatidyl-1D-Myo-Inositol-3, 4-Bisphosphate 4-Phosphohydrolase (EC 3.1.3.66), encoded by ECFRIK920_RS28610.
- ATP + 1D-myo-inositol 1,4,5-trisphosphate(6-) => ADP + H+ + 1D-myo-inositol 1,3,4,5-tetrakisphosphate(8-) in the cytosol. Inositol-1, 4, 5-Trisphosphate 3-Kinase, encoded by WP_000570541.1 or ECFRIK920_RS06765.
- H2O + 1D-myo-inositol 1,3,4,5-tetrakisphosphate(8-) => 1D-myo-inositol 1,3,4-trisphosphate(6-) + phosphate in the cytosol. Inositol-1, 3, 4, 5-Trisphosphate 5-Phosphatase, encoded by WP_000589488.1.
- H2O + 1D-myo-inositol 1,4,5-trisphosphate(6-) => (1R,2R,3R,4R,5R,6S)-2,3,5,6-tetrahydroxy-4-(phosphonatooxy)cyclohexyl phosphate + phosphate in the cytosol. Inositol-1, 4, 5-Trisphosphate 5-Phosphatase, encoded by WP_000589488.1.
- H2O + 1D-myo-inositol 1-phosphate(2-) => myo-inositol + phosphate in the cytosol. Myo-Inositol 1-Phosphatase (EC 3.1.3.25), encoded by ECFRIK920_RS19590.
- H2O + 1D-myo-Inositol 3,4-bisphosphate => 1D-myo-inositol 3-phosphate(2-) + phosphate in the cytosol. Inositol-3, 4-Bisphosphate 4-Phosphatase (EC 3.1.3.66), encoded by ECFRIK920_RS28610.
- H2O + 1D-myo-inositol 3-phosphate(2-) => myo-inositol + phosphate in the cytosol. Myo-Inositol 3-Phosphatase (EC 3.1.3.25), encoded by ECFRIK920_RS19590.
- H2O + 1D-myo-inositol 4-phosphate(2-) => myo-inositol + phosphate in the cytosol. Myo-Inositol 4-Phosphatase (EC 3.1.3.25), encoded by ECFRIK920_RS19590.
- H2O + myo-inositol hexakisphosphate(12-) <=> myo-inositol 1,3,4,5,6-pentakisphosphate(10-) + phosphate in the cytosol. myo-Inositol-hexakisphosphate 6-phosphohydrolase, encoded by ECFRIK920_RS01375 or WP_001132955.1.
- H2O + 1-phosphatidyl-1D-myo-inositol 3,4,5-trisphosphate(7-) <=> phosphatidylinositol 4,5-bisphosphate + phosphate in the cytosol. Phosphatidylinositol-3,4,5-trisphosphate 3-phosphohydrolase, encoded by WP_000491488.1.
- ATP + 1-phosphatidyl-1D-myo-inositol 4-phosphate(3-) <=> ADP + H+ + phosphatidylinositol 4,5-bisphosphate in the cytosol. ATP:1-phosphatidyl-1D-myo-inositol-4-phosphate 5-phosphotransferase, encoded by WP_000818618.1 or WP_000193393.1.

Subsystem: Inositol phosphate metabolism